Lactobacillus plantarum subsp. plantarum P-8 (Tjmoutinho/Lactobacillus): Reactions with no subsystem (part 2 of 2)
Organism: Lactiplantibacillus plantarum subsp. plantarum
279 reactions and 248 genes.

reaction | equation | compartment | EC | gene rule | PMID
rxn05438_c: 14-methyl-trans-hexa-dec-2-enoyl-ACP:NAD+ oxidoreductase (A-specific) | NADH + H+ + 14-methyl-trans-hexa-dec-2-enoyl-ACP → NAD + 14-methyl-hexa-decanoyl-ACP | cytosol | 1.3.1.0 | 767468__SBML_DOT0SBML_DOT__peg_._1290 | -
rxn13783_c: DNA replication | → DNA replication | cytosol | - | 767468__SBML_DOT0SBML_DOT__peg_._1 and 767468__SBML_DOT0SBML_DOT__peg_._1142 and 767468__SBML_DOT0SBML_DOT__peg_._1230 and 767468__SBML_DOT0SBML_DOT__peg_._1246 and 767468__SBML_DOT0SBML_DOT__peg_._1428 and 767468__SBML_DOT0SBML_DOT__peg_._1429 and 767468__SBML_DOT0SBML_DOT__peg_._1436 and 767468__SBML_DOT0SBML_DOT__peg_._1460 and 767468__SBML_DOT0SBML_DOT__peg_._1469 and 767468__SBML_DOT0SBML_DOT__peg_._1470 and 767468__SBML_DOT0SBML_DOT__peg_._1477 and 767468__SBML_DOT0SBML_DOT__peg_._1734 and 767468__SBML_DOT0SBML_DOT__peg_._2 and 767468__SBML_DOT0SBML_DOT__peg_._5 and 767468__SBML_DOT0SBML_DOT__peg_._509 and 767468__SBML_DOT0SBML_DOT__peg_._515 and 767468__SBML_DOT0SBML_DOT__peg_._6 and 767468__SBML_DOT0SBML_DOT__peg_._8 and 767468__SBML_DOT0SBML_DOT__peg_._902 | -
rxn03046_c: ATP:guanidinoethyyl-methyl-phosphate phosphotransferase | ATP + Guanidinoethyl methyl phosphate ⇌ ADP + H+ + N'-Phosphoguanidinoethyl methyl phosphate | cytosol | 2.7.3.7 | 767468__SBML_DOT0SBML_DOT__peg_._636 | -
rxn00771_c: ATP:D-ribose-5-phosphate 1-phosphotransferase | ATP + H+ + ribose-5-phosphate ⇌ ADP + Ribose 1,5-bisphosphate | cytosol | 2.7.1.18 | 767468__SBML_DOT0SBML_DOT__peg_._1959 | -
rxn10304_c: isopentadecanoyl-lipoteichoic acid synthesis (n=24), linked, glucose substituted | 24 UDP-glucose + Isopentadecanoyllipoteichoic acid (n=24), linked, unsubstituted ⇌ 24 UDP + Isopentadecanoyllipoteichoic acid (n=24), linked, glucose substituted | cytosol | 2.4.1.52 | 767468__SBML_DOT0SBML_DOT__peg_._990 or 767468__SBML_DOT0SBML_DOT__peg_._996 or 767468__SBML_DOT0SBML_DOT__peg_._997 or 767468__SBML_DOT0SBML_DOT__peg_._998 | -
rxn10225_c: isohexadecanoyl-phosphatidate cytidylyltransferase | CTP + 1,2-diisohexadecanoyl-sn-glycerol 3-phosphate ⇌ PPi + H+ + CDP-1,2-diisohexadecanoylglycerol | cytosol | 2.7.7.41 | 767468__SBML_DOT0SBML_DOT__peg_._1609 | -
rxn03463_c: rxn03463 | CMP-N-acetylneuraminate + GT1a ⇌ CMP + H+ + GQ1 | cytosol | 2.4.99.8 | 767468__SBML_DOT0SBML_DOT__peg_._1218 | -
rxn00816_c: Lactose galactohydrolase | H2O + LACT ⇌ D-Glucose + Galactose | cytosol | 3.2.1.108, 3.2.1.23 | (767468__SBML_DOT0SBML_DOT__peg_._2828 or 767468__SBML_DOT0SBML_DOT__peg_._3013) or 767468__SBML_DOT0SBML_DOT__peg_._3017 or (767468__SBML_DOT0SBML_DOT__peg_._2829 or 767468__SBML_DOT0SBML_DOT__peg_._3012) or 767468__SBML_DOT0SBML_DOT__peg_._3017 | -
rxn08934_c: Maltodextrin glucosidase (maltopentaose) | H2O + Maltopentaose ⇌ D-Glucose + Maltotetraose | cytosol | - | 767468__SBML_DOT0SBML_DOT__peg_._145 or 767468__SBML_DOT0SBML_DOT__peg_._162 or 767468__SBML_DOT0SBML_DOT__peg_._165 or 767468__SBML_DOT0SBML_DOT__peg_._3059 | -
rxn08935_c: Maltodextrin glucosidase (maltohexaose) | H2O + Maltohexaose ⇌ D-Glucose + Maltopentaose | cytosol | - | 767468__SBML_DOT0SBML_DOT__peg_._145 or 767468__SBML_DOT0SBML_DOT__peg_._162 or 767468__SBML_DOT0SBML_DOT__peg_._165 or 767468__SBML_DOT0SBML_DOT__peg_._3059 | -
rxn08933_c: Maltodextrin glucosidase (maltotetraose) | H2O + Maltotetraose ⇌ D-Glucose + Amylotriose | cytosol | - | 767468__SBML_DOT0SBML_DOT__peg_._145 or 767468__SBML_DOT0SBML_DOT__peg_._162 or 767468__SBML_DOT0SBML_DOT__peg_._165 or 767468__SBML_DOT0SBML_DOT__peg_._3059 | -
rxn00223_c: D-glucose aldose-ketose-isomerase | D-Glucose ⇌ D-Fructose | cytosol | 5.3.1.5 | 767468__SBML_DOT0SBML_DOT__peg_._2057 | -
rxn00547_c: ATP:D-fructose 6-phosphotransferase | ATP + D-Fructose ⇌ ADP + H+ + D-fructose-6-phosphate | cytosol | 2.7.1.1, 2.7.1.4 | 767468__SBML_DOT0SBML_DOT__peg_._157 or 767468__SBML_DOT0SBML_DOT__peg_._2631 | -
rxn00557_c: ITP:D-fructose-6-phosphate 1-phosphotransferase | ITP + D-fructose-6-phosphate ⇌ H+ + IDP + D-fructose-1,6-bisphosphate | cytosol | 2.7.1.11 | 767468__SBML_DOT0SBML_DOT__peg_._1012 or 767468__SBML_DOT0SBML_DOT__peg_._793 | -
rxn00556_c: UTP:D-fructose-6-phosphate 1-phosphotransferase | UTP + D-fructose-6-phosphate ⇌ UDP + H+ + D-fructose-1,6-bisphosphate | cytosol | 2.7.1.11 | 767468__SBML_DOT0SBML_DOT__peg_._1012 or 767468__SBML_DOT0SBML_DOT__peg_._793 | -
rxn04043_c: ADP:D-fructose-6-phosphate 1-phosphotransferase | ADP + D-fructose-6-phosphate ⇌ AMP + 2 H+ + D-fructose-1,6-bisphosphate | cytosol | 2.7.1.146 | 767468__SBML_DOT0SBML_DOT__peg_._1846 or 767468__SBML_DOT0SBML_DOT__peg_._2917 | -
rxn00554_c: CTP:D-fructose-6-phosphate 1-phosphotransferase | CTP + D-fructose-6-phosphate ⇌ H+ + CDP + D-fructose-1,6-bisphosphate | cytosol | 2.7.1.11 | 767468__SBML_DOT0SBML_DOT__peg_._1012 or 767468__SBML_DOT0SBML_DOT__peg_._793 | -
rxn00546_c: D-Mannitol-1-phosphate:NAD+ 5-oxidoreductase | NAD + D-mannitol-1-phosphate ⇌ NADH + H+ + D-fructose-6-phosphate | cytosol | 1.1.1.17 | 767468__SBML_DOT0SBML_DOT__peg_._208 or 767468__SBML_DOT0SBML_DOT__peg_._208 | -
rxn00559_c: D-mannose-6-phosphate aldose-ketose-isomerase | D-mannose-6-phosphate ⇌ D-fructose-6-phosphate | cytosol | 5.3.1.8 | 767468__SBML_DOT0SBML_DOT__peg_._1962 | -
rxn00558_c: D-glucose-6-phosphate aldose-ketose-isomerase | D-glucose-6-phosphate ⇌ D-fructose-6-phosphate | cytosol | 5.3.1.9 | 767468__SBML_DOT0SBML_DOT__peg_._2057 | -
rxn08936_c: Maltodextrin glucosidase (maltoheptaose) | H2O + Maltoheptaose ⇌ D-Glucose + Maltohexaose | cytosol | - | 767468__SBML_DOT0SBML_DOT__peg_._145 or 767468__SBML_DOT0SBML_DOT__peg_._162 or 767468__SBML_DOT0SBML_DOT__peg_._165 or 767468__SBML_DOT0SBML_DOT__peg_._3059 | -
rxn03462_c: Gal-beta1->3GalNAc-beta1->4Gal-beta1->4Glc-beta1->1'Cer galactohydrolase | H2O + GA1 ⇌ Galactose + GA2 | cytosol | 3.2.1.23 | 767468__SBML_DOT0SBML_DOT__peg_._3017 | -
rxn05814_c: ATP:nucleoside-phosphate phosphotransferase | ATP + Nucleoside phosphate ⇌ ADP + NDP | cytosol | 2.7.4.4 | 767468__SBML_DOT0SBML_DOT__peg_._1227 | -
rxn10317_c: myristoyl-lipoteichoic acid synthesis (n=24), unlinked, D-alanine substituted | 24 ATP + 24 D-Alanine + Myristoyllipoteichoic acid (n=24), linked, unsubstituted → 24 PPi + 24 AMP + 50 H+ + Myristoyllipoteichoic acid (n=24), linked, D-alanine substituted | cytosol | - | 767468__SBML_DOT0SBML_DOT__peg_._1579 | -
rxn00953_c: L-Serine hydro-lyase (adding homocysteine) | L-Serine + Homocysteine ⇌ H2O + Cystathionine | cytosol | 4.2.1.22 | 767468__SBML_DOT0SBML_DOT__peg_._219 or 767468__SBML_DOT0SBML_DOT__peg_._219 | -
rxn08308_c: CDP-diacylglycerol synthetase (n-C14:1) | CTP + 1,2-ditetradec-7-enoyl-sn-glycerol 3-phosphate ⇌ PPi + H+ + CDP-1,2-ditetradec-7-enoylglycerol | cytosol | 2.7.7.41 | 767468__SBML_DOT0SBML_DOT__peg_._1609 | -
rxn08971_c: NADH dehydrogenase (menaquinone-8 & 0 protons) | NADH + H+ + Menaquinone 8 → NAD + Menaquinol 8 | cytosol | 1.6.5.3 | 767468__SBML_DOT0SBML_DOT__peg_._272 | -
rxn08976_c: quinone reductase | NADH + H+ + 2-Demethylmenaquinone 8 ⇌ NAD + 2-Demethylmenaquinol 8 | cytosol | 1.6.5.2, 1.6.5.3 | 767468__SBML_DOT0SBML_DOT__peg_._272 | -
rxn03185_c: rxn03185 | CMP-N-acetylneuraminate + GD1a ⇌ CMP + H+ + GT1b | cytosol | 2.4.99.8 | 767468__SBML_DOT0SBML_DOT__peg_._1218 | -
rxn02687_c: rxn02687 | NAD + (R)-Mandelate ⇌ NADH + H+ + Benzoylformate | cytosol | 1.1.1.379, 1.2.1.- | 767468__SBML_DOT0SBML_DOT__peg_._2119 | -
rxn02703_c: ATP:sedoheptulose 1-phosphotransferase | ATP + Volemulose ⇌ ADP + Sedoheptulose 1-phosphate | cytosol | 2.7.1.3 | 767468__SBML_DOT0SBML_DOT__peg_._692 | -
rxn08521_c: reduced-riboflavin:NAD+ oxidoreductase | NADH + 2 H+ + Riboflavin ⇌ NAD + Reduced riboflavin | cytosol | 1.5.1.30, 1.5.1.41 | 767468__SBML_DOT0SBML_DOT__peg_._1215 | -
rxn02113_c: 2-Acetolactate carboxy-lyase | H+ + ALCTT → CO2 + ACTN | cytosol | 4.1.1.5 | 767468__SBML_DOT0SBML_DOT__peg_._1589 | -
rxn10060_c: NAD kinase (dTTP) | NAD + TTP ⇌ NADP + H+ + dTDP | cytosol | 2.7.1.23 | 767468__SBML_DOT0SBML_DOT__peg_._1815 | -
rxn12638_c: methionyl aminopeptidase | H2O + gly-pro-L → Glycine + L-Proline | cytosol | - | 767468__SBML_DOT0SBML_DOT__peg_._220 or 767468__SBML_DOT0SBML_DOT__peg_._1211 | -
rxn10222_c: isotetradecanoyl-phosphatidate cytidylyltransferase | CTP + 1,2-diisotetradecanoyl-sn-glycerol 3-phosphate ⇌ PPi + H+ + CDP-1,2-diisotetradecanoylglycerol | cytosol | 2.7.7.41 | 767468__SBML_DOT0SBML_DOT__peg_._1609 | -
rxn08792_c: lactate oxidation | L-Lactate + Ubiquinone-8 → Pyruvate + Ubiquinol-8 | cytosol | 1.1.2.3 | 767468__SBML_DOT0SBML_DOT__peg_._1931 or 767468__SBML_DOT0SBML_DOT__peg_._306 or 767468__SBML_DOT0SBML_DOT__peg_._427 or 767468__SBML_DOT0SBML_DOT__peg_._866 or 767468__SBML_DOT0SBML_DOT__peg_._946 | -
rxn02185_c: 2-Acetolactate pyruvate-lyase (carboxylating) | TPP + ALCTT ⇌ Pyruvate + 2-Hydroxyethyl-ThPP | cytosol | 2.2.1.6 | 767468__SBML_DOT0SBML_DOT__peg_._788 | -
rxn03848_c: Biuret amidohydrolase | H2O + H+ + Biuret ⇌ CO2 + NH3 + Urea | cytosol | 3.5.1.84 | 767468__SBML_DOT0SBML_DOT__peg_._1759 or 767468__SBML_DOT0SBML_DOT__peg_._2402 | -
rxn00798_c: D-ribose aldose-ketose-isomerase | D-Ribose ⇌ D-Ribulose | cytosol | 5.3.1.20 | 767468__SBML_DOT0SBML_DOT__peg_._1265 | -
rxn10322_c: isopentadecanoyl-lipoteichoic acid synthesis (n=24), unlinked, D-alanine substituted | 24 ATP + 24 D-Alanine + Isopentadecanoyllipoteichoic acid (n=24), linked, unsubstituted → 24 PPi + 24 AMP + 48 H+ + Isopentadecanoyllipoteichoic acid (n=24), linked, D-alanine substituted | cytosol | - | 767468__SBML_DOT0SBML_DOT__peg_._1579 | -
rxn05450_c: 14-methyl-trans-pentadec-2-enoyl-ACP:NAD+ oxidoreductase (A-specific) | NADH + H+ + 14-methyl-trans-pentadec-2-enoyl-ACP → NAD + 14-methyl-pentadecanoyl-ACP | cytosol | 1.3.1.0 | 767468__SBML_DOT0SBML_DOT__peg_._1290 | -
rxn03406_c: Undecaprenyl-diphospho-N-acetylmuramoyl-(N-acetylglucosamine)- | ATP + NH3 + Undecaprenyl-diphospho-N-acetylmuramoyl-(N-acetylglucosamine)-L-alanyl-D-glutamyl-L-lysyl-D-alanyl-D-alanine → ADP + Phosphate + H+ + Undecaprenyl-diphospho-N-acetylmuramoyl-(N-acetylglucosamine)-L-alanyl-D-glutaminyl-L-lysyl-D-alanyl-D-alanine | cytosol | 6.3.1.2 | 767468__SBML_DOT0SBML_DOT__peg_._1199 or 767468__SBML_DOT0SBML_DOT__peg_._2968 | -
rxn05448_c: 10-methyl-trans-undec-2-enoyl-ACP:NAD+ oxidoreductase (A-specific) | NADH + H+ + 10-methyl-trans-undec-2-enoyl-ACP → NAD + 10-methyl-undecanoyl-ACP | cytosol | 1.3.1.0 | 767468__SBML_DOT0SBML_DOT__peg_._1290 | -
rxn05425_c: 10-methyl-undecanoyl-ACP:malonyl-[acyl-carrier-protein] C-acyltransferase (decarboxylating) | Malonyl-acyl-carrierprotein- + 10-methyl-undecanoyl-ACP → CO2 + ACP + 12-methyl-3-oxo-tridecanoyl-ACP | cytosol | 2.3.1.0 | (767468__SBML_DOT0SBML_DOT__peg_._1279 or 767468__SBML_DOT0SBML_DOT__peg_._468) and (767468__SBML_DOT0SBML_DOT__peg_._1283 or 767468__SBML_DOT0SBML_DOT__peg_._1284) | -
rxn05446_c: 6-methyl-trans-hept-2-enoyl-ACP:NAD+ oxidoreductase (A-specific) | NADH + H+ + 6-methyl-trans-hept-2-enoyl-ACP → NAD + 6-methyl-heptanoyl-ACP | cytosol | 1.3.1.0 | 767468__SBML_DOT0SBML_DOT__peg_._1290 | -
rxn05417_c: 6-methyl-heptanoyl-ACP:malonyl-[acyl-carrier-protein] C-acyltransferase (decarboxylating) | Malonyl-acyl-carrierprotein- + 6-methyl-heptanoyl-ACP → CO2 + ACP + 8-methyl-3-oxo-nonanoyl-ACP | cytosol | 2.3.1.0 | (767468__SBML_DOT0SBML_DOT__peg_._1279 or 767468__SBML_DOT0SBML_DOT__peg_._468) and (767468__SBML_DOT0SBML_DOT__peg_._1283 or 767468__SBML_DOT0SBML_DOT__peg_._1284) | -
rxn09562_c: guanylate kinase (GMP:dATP) | H+ + dATP + GMP ⇌ GDP + dADP | cytosol | - | 767468__SBML_DOT0SBML_DOT__peg_._1227 | -
rxn03282_c: rxn03282 | NAD + 5beta-Cholestane-3alpha,7alpha,26-triol ⇌ NADH + H+ + 3alpha,7alpha-Dihydroxy-5beta-cholestan-26-al | cytosol | 1.1.1.1 | 767468__SBML_DOT0SBML_DOT__peg_._1273 or 767468__SBML_DOT0SBML_DOT__peg_._2355 or 767468__SBML_DOT0SBML_DOT__peg_._2497 or 767468__SBML_DOT0SBML_DOT__peg_._287 or 767468__SBML_DOT0SBML_DOT__peg_._2924 | -
rxn01259_c: Isomaltose 6-alpha-D-glucanohydrolase | H2O + Brachiose → 2 D-Glucose | cytosol | 3.2.1.10 | 767468__SBML_DOT0SBML_DOT__peg_._145 or 767468__SBML_DOT0SBML_DOT__peg_._162 or 767468__SBML_DOT0SBML_DOT__peg_._165 or 767468__SBML_DOT0SBML_DOT__peg_._3059 | -
rxn13784_c: RNA transcription | → RNA transcription | cytosol | - | 767468__SBML_DOT0SBML_DOT__peg_._1245 and 767468__SBML_DOT0SBML_DOT__peg_._1545 and 767468__SBML_DOT0SBML_DOT__peg_._1602 and 767468__SBML_DOT0SBML_DOT__peg_._29 and 767468__SBML_DOT0SBML_DOT__peg_._2949 and 767468__SBML_DOT0SBML_DOT__peg_._30 and 767468__SBML_DOT0SBML_DOT__peg_._798 and 767468__SBML_DOT0SBML_DOT__peg_._799 and 767468__SBML_DOT0SBML_DOT__peg_._831 | -
rxn11684_c: farnesyl-diphosphate:farnesyl-diphosphate farnesyltransferase (4,4'-diapophytoene forming) | 2 PPi + 2 H+ + Dehydrosqualene → 2 Farnesyldiphosphate | cytosol | 2.5.1.96 | 767468__SBML_DOT0SBML_DOT__peg_._2661 | -
rxn02584_c: N-Methylhexanamide amidohydrolase | H2O + N-Methylhexanamide ⇌ Methanamine + Hexanoate | cytosol | 3.5.1.39 | 767468__SBML_DOT0SBML_DOT__peg_._1891 | -
rxn08306_c: CDP-diacylglycerol synthetase (n-C12:0) | CTP + 1,2-didodecanoyl-sn-glycerol 3-phosphate ⇌ PPi + H+ + CDP-1,2-didodecanoylglycerol | cytosol | 2.7.7.41 | 767468__SBML_DOT0SBML_DOT__peg_._1609 | -
rxn02379_c: alpha-D-Hexose 1-phosphate 1,6-phosphomutase | alpha-D-Hexose 1-phosphate ⇌ alpha-D-Hexose 6-phosphate | cytosol | 5.4.2.2 | 767468__SBML_DOT0SBML_DOT__peg_._24 or 767468__SBML_DOT0SBML_DOT__peg_._53 | -
rxn05735_c: aldehyde dehydrogenase (aminoacetaldehyde, NAD) | H2O + NAD + Aminoacetaldehyde → NADH + Glycine + 2 H+ | cytosol | - | 767468__SBML_DOT0SBML_DOT__peg_._37 | -
rxn10321_c: isotetradecanoyl-lipoteichoic acid synthesis (n=24), unlinked, D-alanine substituted | 24 ATP + 24 D-Alanine + Isotetradecanoyllipoteichoic acid (n=24), linked, unsubstituted → 24 PPi + 24 AMP + 48 H+ + Isotetradecanoyllipoteichoic acid (n=24), linked, D-alanine substituted | cytosol | - | 767468__SBML_DOT0SBML_DOT__peg_._1579 | -
rxn12643_c: aminopeptidase | H2O + Ala-Leu → L-Alanine + L-Leucine | cytosol | 3.4.13.18 | 767468__SBML_DOT0SBML_DOT__peg_._220 or 767468__SBML_DOT0SBML_DOT__peg_._1211 | -
rxn05872_c: Secondary_alcohol:NAD+ oxidoreductase | NAD + Secondary alcohol ⇌ NADH + H+ + Ketone | cytosol | 1.1.1.1 | 767468__SBML_DOT0SBML_DOT__peg_._1273 or 767468__SBML_DOT0SBML_DOT__peg_._2355 or 767468__SBML_DOT0SBML_DOT__peg_._2497 or 767468__SBML_DOT0SBML_DOT__peg_._287 or 767468__SBML_DOT0SBML_DOT__peg_._2924 | -
rxn10299_c: myristoyl-lipoteichoic acid synthesis (n=24), linked, glucose substituted | 24 UDP-glucose + Myristoyllipoteichoic acid (n=24), linked, unsubstituted ⇌ 24 UDP + Myristoyllipoteichoic acid (n=24), linked, glucose substituted | cytosol | 2.4.1.52 | 767468__SBML_DOT0SBML_DOT__peg_._990 or 767468__SBML_DOT0SBML_DOT__peg_._996 or 767468__SBML_DOT0SBML_DOT__peg_._997 or 767468__SBML_DOT0SBML_DOT__peg_._998 | -
rxn13782_c: Protein biosynthesis | → Protein biosynthesis | cytosol | - | (767468__SBML_DOT0SBML_DOT__peg_._1341 or 767468__SBML_DOT0SBML_DOT__peg_._749) and (767468__SBML_DOT0SBML_DOT__peg_._1809 or 767468__SBML_DOT0SBML_DOT__peg_._819) and (767468__SBML_DOT0SBML_DOT__peg_._392 or 767468__SBML_DOT0SBML_DOT__peg_._794) and 767468__SBML_DOT0SBML_DOT__peg_._1002 and 767468__SBML_DOT0SBML_DOT__peg_._1055 and 767468__SBML_DOT0SBML_DOT__peg_._11 and 767468__SBML_DOT0SBML_DOT__peg_._1143 and 767468__SBML_DOT0SBML_DOT__peg_._1145 and 767468__SBML_DOT0SBML_DOT__peg_._1146 and 767468__SBML_DOT0SBML_DOT__peg_._1179 and 767468__SBML_DOT0SBML_DOT__peg_._1180 and 767468__SBML_DOT0SBML_DOT__peg_._1208 and 767468__SBML_DOT0SBML_DOT__peg_._1210 and 767468__SBML_DOT0SBML_DOT__peg_._1231 and 767468__SBML_DOT0SBML_DOT__peg_._1239 and 767468__SBML_DOT0SBML_DOT__peg_._1250 and 767468__SBML_DOT0SBML_DOT__peg_._1254 and 767468__SBML_DOT0SBML_DOT__peg_._1547 and 767468__SBML_DOT0SBML_DOT__peg_._1548 and 767468__SBML_DOT0SBML_DOT__peg_._1555 and 767468__SBML_DOT0SBML_DOT__peg_._1562 and 767468__SBML_DOT0SBML_DOT__peg_._1563 and 767468__SBML_DOT0SBML_DOT__peg_._1614 and 767468__SBML_DOT0SBML_DOT__peg_._1732 and 767468__SBML_DOT0SBML_DOT__peg_._1733 and 767468__SBML_DOT0SBML_DOT__peg_._1783 and 767468__SBML_DOT0SBML_DOT__peg_._1869 and 767468__SBML_DOT0SBML_DOT__peg_._1908 and 767468__SBML_DOT0SBML_DOT__peg_._1916 and 767468__SBML_DOT0SBML_DOT__peg_._2301 and 767468__SBML_DOT0SBML_DOT__peg_._343 and 767468__SBML_DOT0SBML_DOT__peg_._359 and 767468__SBML_DOT0SBML_DOT__peg_._400 and 767468__SBML_DOT0SBML_DOT__peg_._434 and 767468__SBML_DOT0SBML_DOT__peg_._439 and 767468__SBML_DOT0SBML_DOT__peg_._486 and 767468__SBML_DOT0SBML_DOT__peg_._487 and 767468__SBML_DOT0SBML_DOT__peg_._492 and 767468__SBML_DOT0SBML_DOT__peg_._497 and 767468__SBML_DOT0SBML_DOT__peg_._498 and 767468__SBML_DOT0SBML_DOT__peg_._7 and 767468__SBML_DOT0SBML_DOT__peg_._801 and 767468__SBML_DOT0SBML_DOT__peg_._802 and 767468__SBML_DOT0SBML_DOT__peg_._805 and 767468__SBML_DOT0SBML_DOT__peg_._806 and 767468__SBML_DOT0SBML_DOT__peg_._807 and 767468__SBML_DOT0SBML_DOT__peg_._808 and 767468__SBML_DOT0SBML_DOT__peg_._809 and 767468__SBML_DOT0SBML_DOT__peg_._810 and 767468__SBML_DOT0SBML_DOT__peg_._811 and 767468__SBML_DOT0SBML_DOT__peg_._812 and 767468__SBML_DOT0SBML_DOT__peg_._813 and 767468__SBML_DOT0SBML_DOT__peg_._814 and 767468__SBML_DOT0SBML_DOT__peg_._815 and 767468__SBML_DOT0SBML_DOT__peg_._816 and 767468__SBML_DOT0SBML_DOT__peg_._817 and 767468__SBML_DOT0SBML_DOT__peg_._818 and 767468__SBML_DOT0SBML_DOT__peg_._820 and 767468__SBML_DOT0SBML_DOT__peg_._821 and 767468__SBML_DOT0SBML_DOT__peg_._822 and 767468__SBML_DOT0SBML_DOT__peg_._823 and 767468__SBML_DOT0SBML_DOT__peg_._824 and 767468__SBML_DOT0SBML_DOT__peg_._825 and 767468__SBML_DOT0SBML_DOT__peg_._829 and 767468__SBML_DOT0SBML_DOT__peg_._830 and 767468__SBML_DOT0SBML_DOT__peg_._832 and 767468__SBML_DOT0SBML_DOT__peg_._844 and 767468__SBML_DOT0SBML_DOT__peg_._845 and 767468__SBML_DOT0SBML_DOT__peg_._9 and 767468__SBML_DOT0SBML_DOT__peg_._905 and 767468__SBML_DOT0SBML_DOT__peg_._906 and 767468__SBML_DOT0SBML_DOT__peg_._907 | -
rxn05734_c: aldehyde dehydrogenase (glyoxylate, NAD) | H2O + NAD + Glyoxalate ⇌ NADH + 2 H+ + Oxalate | cytosol | - | 767468__SBML_DOT0SBML_DOT__peg_._37 | -
rxn08310_c: CDP-diacylglycerol synthetase (n-C16:1) | CTP + 1,2-dihexadec-9-enoyl-sn-glycerol 3-phosphate ⇌ PPi + H+ + CDP-1,2-dihexadec-9-enoylglycerol | cytosol | 2.7.7.41 | 767468__SBML_DOT0SBML_DOT__peg_._1609 | -
rxn10224_c: anteisopentadecanoyl-phosphatidate cytidylyltransferase | CTP + 1,2-dianteisopentadecanoyl-sn-glycerol 3-phosphate ⇌ PPi + H+ + CDP-1,2-dianteisopentadecanoylglycerol | cytosol | 2.7.7.41 | 767468__SBML_DOT0SBML_DOT__peg_._1609 | -
rxn10316_c: palmitoyl-lipoteichoic acid synthesis (n=24), unlinked, D-alanine substituted | 24 ATP + 24 D-Alanine + Palmitoyllipoteichoic acid (n=24), linked, unsubstituted → 24 PPi + 24 AMP + 48 H+ + Palmitoyllipoteichoic acid (n=24), linked, D-alanine substituted | cytosol | - | 767468__SBML_DOT0SBML_DOT__peg_._1579 | -
rxn10324_c: isohexadecanoyl-lipoteichoic acid synthesis (n=24), unlinked, D-alanine substituted | 24 ATP + 24 D-Alanine + Isohexadecanoyllipoteichoic acid (n=24), linked, unsubstituted → 24 PPi + 24 AMP + 48 H+ + Isohexadecanoyllipoteichoic acid (n=24), linked, D-alanine substituted | cytosol | - | 767468__SBML_DOT0SBML_DOT__peg_._1579 | -
rxn09989_c: Maltodextrin glucosidase (dextrin) | 5 H2O + Dextrin → 6 D-Glucose | cytosol | - | 767468__SBML_DOT0SBML_DOT__peg_._145 or 767468__SBML_DOT0SBML_DOT__peg_._162 or 767468__SBML_DOT0SBML_DOT__peg_._165 or 767468__SBML_DOT0SBML_DOT__peg_._3059 | -
rxn10305_c: anteisopentadecanoyl-lipoteichoic acid synthesis (n=24), linked, glucose substituted | 24 UDP-glucose + Anteisopentadecanoyllipoteichoic acid (n=24), linked, unsubstituted ⇌ 24 UDP + Anteisopentadecanoyllipoteichoic acid (n=24), linked, glucose substituted | cytosol | 2.4.1.52 | 767468__SBML_DOT0SBML_DOT__peg_._990 or 767468__SBML_DOT0SBML_DOT__peg_._996 or 767468__SBML_DOT0SBML_DOT__peg_._997 or 767468__SBML_DOT0SBML_DOT__peg_._998 | -
rxn02737_c: UDPglucosamine 4-epimerase | UDP-glucosamine ⇌ UDP-galactosamine | cytosol | 5.1.3.16 | 767468__SBML_DOT0SBML_DOT__peg_._1714 or 767468__SBML_DOT0SBML_DOT__peg_._2826 or 767468__SBML_DOT0SBML_DOT__peg_._519 | -
rxn08025_c: Arbutin 6-phosphate glucohydrolase | H2O + Arbutin-6P ⇌ D-glucose-6-phosphate + Quinol | cytosol | 3.2.1.86 | 767468__SBML_DOT0SBML_DOT__peg_._1065 or 767468__SBML_DOT0SBML_DOT__peg_._2275 or 767468__SBML_DOT0SBML_DOT__peg_._2276 or 767468__SBML_DOT0SBML_DOT__peg_._2472 or 767468__SBML_DOT0SBML_DOT__peg_._2554 or 767468__SBML_DOT0SBML_DOT__peg_._2850 or 767468__SBML_DOT0SBML_DOT__peg_._2853 or 767468__SBML_DOT0SBML_DOT__peg_._2854 or 767468__SBML_DOT0SBML_DOT__peg_._3010 | -
rxn04020_c: trehalose 6-phosphate:phosphate b-D-glucosyltransferase | Phosphate + Trehalose 6-phosphate ⇌ D-glucose-6-phosphate + beta-D-Glucose 1-phosphate | cytosol | 2.4.1.216 | 767468__SBML_DOT0SBML_DOT__peg_._25 | -
rxn09992_c: 6-phospho-beta-glucosidase | H2O + Salicin-6P → D-glucose-6-phosphate + Saligenin | cytosol | - | 767468__SBML_DOT0SBML_DOT__peg_._1065 or 767468__SBML_DOT0SBML_DOT__peg_._2275 or 767468__SBML_DOT0SBML_DOT__peg_._2276 or 767468__SBML_DOT0SBML_DOT__peg_._2472 or 767468__SBML_DOT0SBML_DOT__peg_._2554 or 767468__SBML_DOT0SBML_DOT__peg_._2850 or 767468__SBML_DOT0SBML_DOT__peg_._2853 or 767468__SBML_DOT0SBML_DOT__peg_._2854 or 767468__SBML_DOT0SBML_DOT__peg_._3010 | -
rxn00265_c: citrate oxaloacetate-lyase (forming acetate from the pro-S carboxymethyl group of citrate) | Citrate ⇌ Acetate + Oxaloacetate | cytosol | 4.1.3.6 | 767468__SBML_DOT0SBML_DOT__peg_._872 or 767468__SBML_DOT0SBML_DOT__peg_._873 or 767468__SBML_DOT0SBML_DOT__peg_._871 | -
rxn01754_c: ATP:erythritol 4-phosphotransferase | ATP + Phycite ⇌ ADP + D-Erythritol 4-phosphate | cytosol | 2.7.1.27 | 767468__SBML_DOT0SBML_DOT__peg_._324 or 767468__SBML_DOT0SBML_DOT__peg_._629 | -
rxn05460_c: 3-Oxooctodecanoyl-ACP:malonyl-[acyl-carrier-protein] C-acyltransferase (decarboxylating) | hexadecanoyl-acp + Malonyl-acyl-carrierprotein- → CO2 + ACP + 3-Oxooctodecanoyl-ACP | cytosol | 2.3.1.0 | (767468__SBML_DOT0SBML_DOT__peg_._1279 or 767468__SBML_DOT0SBML_DOT__peg_._468) and (767468__SBML_DOT0SBML_DOT__peg_._1283 or 767468__SBML_DOT0SBML_DOT__peg_._1284) | -
rxn04132_c: rxn04132 | H2O + 5-Hydroxyisourate → CO2 + H+ + (R)-Allantoin | cytosol | - | - | -
rxn08793_c: L-Lactate dehydrogenase (menaquinone) | L-Lactate + Menaquinone 8 → Pyruvate + Menaquinol 8 | cytosol | 1.1.2.3 | 767468__SBML_DOT0SBML_DOT__peg_._1931 or 767468__SBML_DOT0SBML_DOT__peg_._306 or 767468__SBML_DOT0SBML_DOT__peg_._427 or 767468__SBML_DOT0SBML_DOT__peg_._866 or 767468__SBML_DOT0SBML_DOT__peg_._946 | -
rxn10323_c: anteisopentadecanoyl-lipoteichoic acid synthesis (n=24), unlinked, D-alanine substituted | 24 ATP + 24 D-Alanine + Anteisopentadecanoyllipoteichoic acid (n=24), linked, unsubstituted → 24 PPi + 24 AMP + 47 H+ + Anteisopentadecanoyllipoteichoic acid (n=24), linked, D-alanine substituted | cytosol | - | 767468__SBML_DOT0SBML_DOT__peg_._1579 | -
rxn03378_c: Se-Adenosylselenohomocysteine hydrolase | H2O + Se-Adenosylselenohomocysteine ⇌ Adenosine + Selenohomocysteine | cytosol | 3.3.1.1 | 767468__SBML_DOT0SBML_DOT__peg_._1268 | -
rxn03380_c: L-Serine hydro-lyase (adding homocysteine) | L-Serine + Selenohomocysteine ⇌ H2O + Selenocystathionine | cytosol | 4.2.1.22 | 767468__SBML_DOT0SBML_DOT__peg_._219 | -
rxn06197_c: ATP:protein-L-histidine N(pi)-phosphotransferase | ATP + Protein histidine ⇌ ADP + H+ + Protein N-pros-phosphohistidine | cytosol | 2.7.13.1 | 767468__SBML_DOT0SBML_DOT__peg_._182 or 767468__SBML_DOT0SBML_DOT__peg_._1837 or 767468__SBML_DOT0SBML_DOT__peg_._268 or 767468__SBML_DOT0SBML_DOT__peg_._3092 | -
rxn10303_c: isotetradecanoyl-lipoteichoic acid synthesis (n=24), linked, glucose substituted | 24 UDP-glucose + Isotetradecanoyllipoteichoic acid (n=24), linked, unsubstituted ⇌ 24 UDP + Isotetradecanoyllipoteichoic acid (n=24), linked, glucose substituted | cytosol | 2.4.1.52 | 767468__SBML_DOT0SBML_DOT__peg_._990 or 767468__SBML_DOT0SBML_DOT__peg_._996 or 767468__SBML_DOT0SBML_DOT__peg_._997 or 767468__SBML_DOT0SBML_DOT__peg_._998 | -
rxn08312_c: CDP-diacylglycerol synthetase (n-C18:1) | CTP + 1,2-dioctadec-11-enoyl-sn-glycerol 3-phosphate ⇌ PPi + H+ + CDP-1,2-dioctadec-11-enoylglycerol | cytosol | 2.7.7.41 | 767468__SBML_DOT0SBML_DOT__peg_._1609 | -
rxn06750_c: rxn06750 | CMP-N-acetylneuraminate + GM2 ⇌ CMP + H+ + GD2 | cytosol | 2.4.99.8 | 767468__SBML_DOT0SBML_DOT__peg_._1218 | -
rxn08309_c: CDP-diacylglycerol synthetase (n-C16:0) | CTP + 1,2-dihexadecanoyl-sn-glycerol 3-phosphate ⇌ PPi + H+ + CDP-1,2-dihexadecanoylglycerol | cytosol | 2.7.7.41 | 767468__SBML_DOT0SBML_DOT__peg_._1609 | -
rxn03892_c: PPTT | Isopentenyldiphosphate + pendp → PPi + H+ + all-trans-Hexaprenyl diphosphate | cytosol | 2.5.1.-, 2.5.1.33 | (767468__SBML_DOT0SBML_DOT__peg_._833 or 767468__SBML_DOT0SBML_DOT__peg_._892) or 767468__SBML_DOT0SBML_DOT__peg_._834 | -
rxn03891_c: trans-hexaprenyltranstransferase | Isopentenyldiphosphate + all-trans-Hexaprenyl diphosphate → PPi + H+ + all-trans-Heptaprenyl diphosphate | cytosol | 2.5.1.-, 2.5.1.30 | (767468__SBML_DOT0SBML_DOT__peg_._833 or 767468__SBML_DOT0SBML_DOT__peg_._892) and 767468__SBML_DOT0SBML_DOT__peg_._834 | -
rxn12008_c: rxn12008 | Isopentenyldiphosphate + all-trans-Heptaprenyl diphosphate → PPi + H+ + Farnesylfarnesylgeraniol | cytosol | 2.5.1.- | - | -
rxn05445_c: 4-methyl-trans-pent-2-enoyl-ACP:NAD+ oxidoreductase (A-specific) | NADH + H+ + 4-methyl-trans-pent-2-enoyl-ACP → NAD + 4-methyl-pentanoyl-ACP | cytosol | 1.3.1.0 | 767468__SBML_DOT0SBML_DOT__peg_._1290 | -
rxn05413_c: 4-methyl-pentanoyl-ACP:malonyl-[acyl-carrier-protein] C-acyltransferase (decarboxylating) | Malonyl-acyl-carrierprotein- + 4-methyl-pentanoyl-ACP → CO2 + ACP + 6-methyl-3-oxo-heptanoyl-ACP | cytosol | 2.3.1.0 | (767468__SBML_DOT0SBML_DOT__peg_._1279 or 767468__SBML_DOT0SBML_DOT__peg_._468) and (767468__SBML_DOT0SBML_DOT__peg_._1283 or 767468__SBML_DOT0SBML_DOT__peg_._1284) | -
rxn05449_c: 12-methyl-trans-tridec-2-enoyl-ACP:NAD+ oxidoreductase (A-specific) | NADH + H+ + 12-methyl-trans-tridec-2-enoyl-ACP → NAD + 12-methyl-tridecanoyl-ACP | cytosol | 1.3.1.0 | 767468__SBML_DOT0SBML_DOT__peg_._1290 | -
rxn05429_c: 12-methyl-tridecanoyl-ACP:malonyl-[acyl-carrier-protein] C-acyltransferase (decarboxylating) | Malonyl-acyl-carrierprotein- + 12-methyl-tridecanoyl-ACP → CO2 + ACP + 14-methyl-3-oxo-pentadecanoyl-ACP | cytosol | 2.3.1.0 | (767468__SBML_DOT0SBML_DOT__peg_._1279 or 767468__SBML_DOT0SBML_DOT__peg_._468) and (767468__SBML_DOT0SBML_DOT__peg_._1283 or 767468__SBML_DOT0SBML_DOT__peg_._1284) | -
rxn06870_c: [Protein]-L-serine epimerase | Protein serine ⇌ [Protein]-D-serine | cytosol | 5.1.1.16 | 767468__SBML_DOT0SBML_DOT__peg_._1861 | -
rxn00773_c: ADP:D-ribose-5-phosphate adenylyltransferase | ADP + ribose-5-phosphate ⇌ Phosphate + ADPribose | cytosol | 2.7.7.35 | 767468__SBML_DOT0SBML_DOT__peg_._229 or 767468__SBML_DOT0SBML_DOT__peg_._948 | -
rxn06728_c: CMP-N-acetylneuraminate:alpha-N-acetylneuraminyl-2,3-beta-D-galactoside alpha-2,8-N-acetylneuraminyltransferase | CMP-N-acetylneuraminate + alpha-N-Acetylneuraminyl-2,3-beta-D-galactosyl-R ⇌ CMP + H+ + alpha-N-Acetylneuraminyl-2,8-alpha-N-acetylneuraminyl-2,3-beta-D- galactosyl-R | cytosol | 2.4.99.8 | 767468__SBML_DOT0SBML_DOT__peg_._1218 | -
rxn10306_c: isohexadecanoyl-lipoteichoic acid synthesis (n=24), linked, glucose substituted | 24 UDP-glucose + Isohexadecanoyllipoteichoic acid (n=24), linked, unsubstituted ⇌ 24 UDP + Isohexadecanoyllipoteichoic acid (n=24), linked, glucose substituted | cytosol | 2.4.1.52 | 767468__SBML_DOT0SBML_DOT__peg_._990 or 767468__SBML_DOT0SBML_DOT__peg_._996 or 767468__SBML_DOT0SBML_DOT__peg_._997 or 767468__SBML_DOT0SBML_DOT__peg_._998 | -
rxn02391_c: Lysolecithin 2,3-acylmutase | 3-Lysolecithin ⇌ 2-Lysolecithin | cytosol | 5.4.1.1 | 767468__SBML_DOT0SBML_DOT__peg_._616 | -
rxn06322_c: ADP:alpha-D-aldose-1-phosphate adenylyltransferase | ADP + beta-L-Aldose 1-phosphate ⇌ Phosphate + H+ + ADP-aldose | cytosol | 2.7.7.36 | 767468__SBML_DOT0SBML_DOT__peg_._1045 | -
rxn10223_c: isopentadecanoyl-phosphatidate cytidylyltransferase | CTP + 1,2-diisopentadecanoyl-sn-glycerol 3-phosphate ⇌ PPi + H+ + CDP-1,2-diisopentadecanoylglycerol | cytosol | 2.7.7.41 | 767468__SBML_DOT0SBML_DOT__peg_._1609 | -
rxn01241_c: Dihydrolipoamide:NAD+ oxidoreductase | NAD + Dihydrolipoamide ⇌ NADH + H+ + Lipoamide | cytosol | 1.8.1.4 | 767468__SBML_DOT0SBML_DOT__peg_._1755 | -
rxn00608_c: 6-phospho-beta-D-glucosyl-(1->4)-D-glucose 6-phosphoglucohydrolase | H2O + cellobiose 6-phoshate → D-Glucose + D-glucose-6-phosphate | cytosol | 3.2.1.86 | (767468__SBML_DOT0SBML_DOT__peg_._1065 or 767468__SBML_DOT0SBML_DOT__peg_._2275 or 767468__SBML_DOT0SBML_DOT__peg_._2276 or 767468__SBML_DOT0SBML_DOT__peg_._2472 or 767468__SBML_DOT0SBML_DOT__peg_._2554 or 767468__SBML_DOT0SBML_DOT__peg_._2850 or 767468__SBML_DOT0SBML_DOT__peg_._2853 or 767468__SBML_DOT0SBML_DOT__peg_._2854 or 767468__SBML_DOT0SBML_DOT__peg_._3010) or (767468__SBML_DOT0SBML_DOT__peg_._1065 or 767468__SBML_DOT0SBML_DOT__peg_._2275 or 767468__SBML_DOT0SBML_DOT__peg_._2276 or 767468__SBML_DOT0SBML_DOT__peg_._2472 or 767468__SBML_DOT0SBML_DOT__peg_._2554 or 767468__SBML_DOT0SBML_DOT__peg_._2850 or 767468__SBML_DOT0SBML_DOT__peg_._2853 or 767468__SBML_DOT0SBML_DOT__peg_._2854 or 767468__SBML_DOT0SBML_DOT__peg_._3010) | -
rxn05447_c: 8-methyl-trans-non-2-enoyl-ACP:NAD+ oxidoreductase (A-specific) | NADH + H+ + 8-methyl-trans-non-2-enoyl-ACP → NAD + 8-methyl-nonanoyl-ACP | cytosol | 1.3.1.0 | 767468__SBML_DOT0SBML_DOT__peg_._1290 | -
rxn05421_c: 8-methyl-nonanoyl-ACP:malonyl-[acyl-carrier-protein] C-acyltransferase (decarboxylating) | Malonyl-acyl-carrierprotein- + 8-methyl-nonanoyl-ACP → CO2 + ACP + 10-methyl-3-oxo-undecanoyl-ACP | cytosol | 2.3.1.0 | (767468__SBML_DOT0SBML_DOT__peg_._1279 or 767468__SBML_DOT0SBML_DOT__peg_._468) and (767468__SBML_DOT0SBML_DOT__peg_._1283 or 767468__SBML_DOT0SBML_DOT__peg_._1284) | -
rxn03409_c: Undecaprenyl-diphospho-N-acetylmuramoyl-(N-acetylglucosamine)- | ATP + NH3 + Undecaprenyl-diphospho-N-acetylmuramoyl--N-acetylglucosamine-L-ala-D-glu-meso-2-6-diaminopimeloyl-D-ala-D-ala → ADP + Phosphate + H+ + Undecaprenyl-diphospho-N-acetylmuramoyl-(N-acetylglucosamine)-L-alanyl-D-glutaminyl-meso-2,6-diaminopimeloyl-D-alanyl-D-alanine | cytosol | 6.3.1.2 | 767468__SBML_DOT0SBML_DOT__peg_._1199 or 767468__SBML_DOT0SBML_DOT__peg_._2968 | -
rxn10192_c: CDP-glycerol:poly(glycerophosphate) glycerophosphotransferase | 45 CDPglycerol + N-Acetyl-beta-D-mannosaminyl-1,4-N-acetyl-D- glucosaminyldiphosphoundecaprenol ⇌ 45 CMP + 45 H+ + Prenol-45n teichoic acid | cytosol | 2.7.8.12 | 767468__SBML_DOT0SBML_DOT__peg_._231 | -
rxn10193_c: Poly(glycerol-phosphate) alpha-glucosyltransferase | 45 UDP-glucose + Prenol-45n teichoic acid ⇌ 45 UDP + Prenol-45n teichoic acid-glucose substituted | cytosol | 2.4.1.52 | 767468__SBML_DOT0SBML_DOT__peg_._990 or 767468__SBML_DOT0SBML_DOT__peg_._996 or 767468__SBML_DOT0SBML_DOT__peg_._997 or 767468__SBML_DOT0SBML_DOT__peg_._998 | -
rxn10191_c: D-alanine-poly(phosphoribitol) ligase | 45 ATP + 45 D-Alanine + Prenol-45n teichoic acid → 45 PPi + 45 AMP + 90 H+ + Prenol-45n teichoic acid-alanine substituted | cytosol | 6.1.1.13 | 767468__SBML_DOT0SBML_DOT__peg_._1579 and 767468__SBML_DOT0SBML_DOT__peg_._1581 and 767468__SBML_DOT0SBML_DOT__peg_._1582 | -
rxn10052_c: adenylate kinase (Inorganic triphosphate) | AMP + Triphosphate ⇌ ADP + PPi | cytosol | - | 767468__SBML_DOT0SBML_DOT__peg_._827 | -
rxn04133_c: rxn04133 | H2O + 5-Hydroxyisourate → CO2 + H+ + Allantoin | cytosol | - | - | -
rxn00231_c: Acetamide amidohydrolase | H2O + Acetamide → NH3 + Acetate | cytosol | 3.5.1.4 | 767468__SBML_DOT0SBML_DOT__peg_._342 | -
rxn09296_c: hydrogen peroxide reductase (thioredoxin) | H2O2 + trdrd → 2 H2O + trdox | cytosol | 1.11.1.- | Thioredoxin or Thioredoxin or Thioredoxin | -
rxn05464_c: trans-Octodec-2-enoyl-ACP:NAD+ oxidoreductase (A-specific) | NADH + H+ + trans-Octodec-2-enoyl-ACP → NAD + Octodecanoyl-ACP | cytosol | 1.3.1.0 | 767468__SBML_DOT0SBML_DOT__peg_._1290 | -
rxn06759_c: rxn06759 | CMP-N-acetylneuraminate + GM1 ⇌ CMP + H+ + GD1b | cytosol | 2.4.99.8 | 767468__SBML_DOT0SBML_DOT__peg_._1218 | -
rxn08307_c: CDP-diacylglycerol synthetase (n-C14:0) | CTP + 1,2-ditetradecanoyl-sn-glycerol 3-phosphate ⇌ PPi + H+ + CDP-1,2-ditetradecanoylglycerol | cytosol | 2.7.7.41 | 767468__SBML_DOT0SBML_DOT__peg_._1609 | -
rxn00905_c: 2-dehydropantoate formaldehyde-lyase (3-methyl-2-oxobutanoate-forming) | 2-Dehydropantoate ⇌ Formaldehyde + 3-Methyl-2-oxobutanoate | cytosol | 2.1.2.11, 4.1.2.12 | 767468__SBML_DOT0SBML_DOT__peg_._2226 | -
rxn03618_c: formaldehyde:NAD+ oxidoreductase (mycothiol-formylating) | NAD + Formaldehyde + Mycothiol ⇌ NADH + H+ + S-Formylmycothiol | cytosol | 1.2.1.-, 1.2.1.66 | 767468__SBML_DOT0SBML_DOT__peg_._2119 | -
rxn11584_c: rxn11584 | H2O + Aryl dialkyl phosphate ⇌ H+ + Phenol + Dialkyl phosphate | cytosol | 3.1.8.1 | 767468__SBML_DOT0SBML_DOT__peg_._521 | -
rxn08843_c: Lysophospholipase L2 (2-acylglycerophosphoethanolamine, n-C18:0) | H+ + Glycerophosphoethanolamine + ocdca → H2O + 2-Acyl-sn-glycero-3-phosphoethanolamine (n-C18:0) | cytosol | 3.1.1.5 | - | -
rxn09135_c: Phospholipase A1 (phosphatidylethanolamine, n-C18:0) (periplasm) | H+ + ocdca + 2-Acyl-sn-glycero-3-phosphoethanolamine (n-C18:0) → H2O + phosphatidylethanolamine dioctadecanoyl | cytosol | 3.1.1.32 | - | -
rxn12225_c: 2-octaprenylphenol hydroxylase | O2 + 2 2-Octaprenylphenol → 2 2-Octaprenyl-6-hydroxyphenol | cytosol | - | - | -
rxn12224_c: 2-octaprenyl-6-methoxyphenol hydroxylase | O2 + 2-Octaprenyl-6-methoxyphenol → H2O + 2-Octaprenyl-6-methoxy-1,4-benzoquinone | cytosol | - | - | -
rxn08850_c: Lysophospholipase L2 (2-acylglycerophosphoglycerol, n-C18:0) | H+ + ocdca + Glycerophosphoglycerol → H2O + 2-Acyl-sn-glycero-3-phosphoglycerol octadecanoyl | cytosol | 3.1.1.5 | - | -
rxn09142_c: Phospholipase A1 (phosphatidylglycerol, n-C18:0) (periplasm) | H+ + ocdca + 2-Acyl-sn-glycero-3-phosphoglycerol octadecanoyl → H2O + Phosphatidylglycerol dioctadecanoyl | cytosol | 3.1.1.32 | - | -
rxn10336_c: stearoyl-cardiolipin synthase | 2 Phosphatidylglycerol dioctadecanoyl → Glycerol + Stearoylcardiolipin (B. subtilis) | cytosol | - | - | -
rxn10197_c: TECA4S | H2O + 30 UDP-glucose + 30 UDP-N-acetyl-D-galactosamine → 30 UDP + 30 H+ + 30 UMP + tcam | cytosol | - | - | -
rxn13399_c: Squalene epoxidase, endoplasmic reticular (NAD) | H2O + NAD + Squalene 2,3-oxide → NADH + O2 + H+ + Supraene | cytosol | - | - | -
rxn11944_c: Methyltransferase | S-Adenosyl-L-methionine + Tetrahydropteroyltri-L-glutamate → S-Adenosyl-homocysteine + H+ + 5-Methyltetrahydropteroyltri-L-glutamate | cytosol | 2.1.1.- | 767468__SBML_DOT0SBML_DOT__peg_._1042 or 767468__SBML_DOT0SBML_DOT__peg_._1440 | -
rxn06372_c: S-Adenosyl-L-methionine:unsaturated-phospholipid methyltransferase (methenylating) | S-Adenosyl-L-methionine + Phospholipid olefinic fatty acid ⇌ S-Adenosyl-homocysteine + H+ + Phospholipid methylene fatty acid | cytosol | 2.1.1.16 | 767468__SBML_DOT0SBML_DOT__peg_._2786 | -
rxn13661_c: S-adenosylmethione:2-demthylmenaquinone methyltransferase (menaquinone 7) | S-Adenosyl-homocysteine + H+ + Menaquinone 7 → S-Adenosyl-L-methionine + 2dmmq7 | cytosol | - | - | -
rxn05267_c: 1,4-dihydroxy-2-naphthoate octaprenyltransferase | NADH + CO2 + PPi + H+ + 2dmmq7 → NAD + 1-4-Dihydroxy-2-naphthoate + all-trans-Heptaprenyl diphosphate | cytosol | - | - | -
rxn12158_c: ADP:alpha-D-aldose-1-phosphate adenylyltransferase | ADP + Glucose-1-phosphate ⇌ Phosphate + ADPglucose | cytosol | 2.7.7.36 | 767468__SBML_DOT0SBML_DOT__peg_._1045 | -
rxn08615_c: glycogen synthase (ADPGlc) | ADPglucose + glycogen(n-1) ⇌ ADP + Glycogen | cytosol | 2.4.1.21 | 767468__SBML_DOT0SBML_DOT__peg_._20 | -
rxn05740_c: 1,4-alpha-glucan-branching enzyme | Phosphate + Glycogen ⇌ Glucose-1-phosphate + glycogen(n-1) | cytosol | - | 767468__SBML_DOT0SBML_DOT__peg_._21 | -
rxn06672_c: biotin-carboxyl-carrier-protein:carbon-dioxide ligase (ADP-forming) | ATP + H2CO3 + Holo-[carboxylase] ⇌ ADP + Phosphate + H+ + Carboxybiotin-carboxyl-carrier protein | cytosol | 6.3.4.14 | (767468__SBML_DOT0SBML_DOT__peg_._1287 or 767468__SBML_DOT0SBML_DOT__peg_._470) and (767468__SBML_DOT0SBML_DOT__peg_._295 or 767468__SBML_DOT0SBML_DOT__peg_._646) | -
rxn06673_c: Acetyl-CoA:carbon-dioxide ligase (ADP-forming) | Acetyl-CoA + Carboxybiotin-carboxyl-carrier protein → Malonyl-CoA + Holo-[carboxylase] | cytosol | 6.4.1.2 | (767468__SBML_DOT0SBML_DOT__peg_._1288 or 767468__SBML_DOT0SBML_DOT__peg_._471) and (767468__SBML_DOT0SBML_DOT__peg_._1289 or 767468__SBML_DOT0SBML_DOT__peg_._472) | -